pyruvate fermentation to propanoate I in an organism or community that the file does not name
Subsystem of GCA_900200035.1 (dienerlab/2026_strain_course), a genome-scale metabolic model of an organism or community that the file does not name. It holds 14 reactions and 16 genes.

1. (S)-malate:NAD+ oxidoreductase (rxn00248_c0), EC 1.1.1.37
   NAD + L-Malate <-> H+ + NADH + Oxaloacetate  (cytosol)
   Genes: FZTC01000045_1_115
   KEGG R00342; MetaNetX MNXR101439

2. (S)-2-Methyl-3-oxopropanoyl-CoA:pyruvate carboxyltransferase (rxn00678_c0), EC 2.1.3.1
   Pyruvate + D-methylmalonyl-CoA <-> Oxaloacetate + Propionyl-CoA  (cytosol)
   Genes: FZTC01000014_1_181 or FZTC01000045_1_108
   KEGG R00930; MetaNetX MNXR106756

3. Propanoyl-CoA: succinate CoA-transferase (rxn09174_c0), EC 2.8.3.27
   Succinate + Propionyl-CoA <-> Succinyl-CoA + Propionate  (cytosol)
   Genes: FZTC01000034_1_77
   MetaNetX MNXR123152

4. (R)-Methylmalonyl-CoA CoA-carbonylmutase (rxn00602_c0), EC 5.4.99.2
   L-methylmalonyl-CoA <-> Succinyl-CoA  (cytosol)
   Genes: FZTC01000034_1_74
   KEGG R00833; MetaNetX MNXR101661

5. (S)-malate hydro-lyase (fumarate-forming) (rxn00799_c0), EC 4.2.1.2
   L-Malate <-> H2O + Fumarate  (cytosol)
   Genes: FZTC01000009_1_132 or FZTC01000015_1_673 or FZTC01000019_1_569 or FZTC01000019_1_600 or FZTC01000019_1_601
   KEGG R01082; MetaNetX MNXR99705

6. fumarate reductase (rxn08527_c0), EC 1.3.5.1
   Fumarate + Menaquinol 8 -> Succinate + Menaquinone 8  (cytosol)
   Genes: FZTC01000010_1_12 and FZTC01000010_1_13 and (FZTC01000010_1_14 or FZTC01000010_1_15 or FZTC01000015_1_664 or FZTC01000022_1_425)

7. fumarate reductase complex (i.e. FRD, involved in anaerobic respiration, repressed in aerobic respiration) (rxn09272_c0), EC 1.3.5.1
   Succinate + Ubiquinone-8 -> Fumarate + Ubiquinol-8  (cytosol)
   Genes: FZTC01000010_1_12 and FZTC01000010_1_13 and (FZTC01000010_1_14 or FZTC01000010_1_15 or FZTC01000015_1_664 or FZTC01000022_1_425)

8. fumarate reductase (rxn08528_c0), EC 1.3.5.1
   Fumarate + 2-Demethylmenaquinol 8 -> Succinate + 2-Demethylmenaquinone 8  (cytosol)
   Genes: FZTC01000010_1_12 and FZTC01000010_1_13 and (FZTC01000010_1_14 or FZTC01000010_1_15 or FZTC01000015_1_664 or FZTC01000022_1_425)

9. Succinic dehydrogenase (rxn09417_c0), EC 1.3.5.1
   Succinate + Ubiquinone-6 -> Fumarate + Ubiquinol-6  (cytosol)
   Genes: FZTC01000010_1_12 and FZTC01000010_1_13 and (FZTC01000010_1_14 or FZTC01000010_1_15 or FZTC01000015_1_664 or FZTC01000022_1_425)

10. fumarate reductase (rxn10619_c0), EC 1.3.5.1
   Fumarate + Menaquinol6 -> Succinate + Menaquinone6  (cytosol)
   Genes: FZTC01000010_1_12 and FZTC01000010_1_13 and (FZTC01000010_1_14 or FZTC01000010_1_15 or FZTC01000015_1_664 or FZTC01000022_1_425)

11. succinate dehydrogenase (menaquinol 7:0 proton) (rxn13706_c0), EC 1.3.5.1
   Fumarate [cytosol] + mql7 [extracellular space] <-> Succinate [cytosol] + Menaquinone 7 [extracellular space]
   Genes: FZTC01000010_1_12 and FZTC01000010_1_13 and (FZTC01000010_1_14 or FZTC01000010_1_15 or FZTC01000015_1_664 or FZTC01000022_1_425)

12. succinate dehydrogenase (methylmenaquinol 7: 0proton) (rxn13707_c0), EC 1.3.5.1
   Fumarate [cytosol] + methymenaquinol 7 [extracellular space] -> Succinate [cytosol] + methylmenaquinone 7 [extracellular space]
   Genes: FZTC01000010_1_12 and FZTC01000010_1_13 and (FZTC01000010_1_14 or FZTC01000010_1_15 or FZTC01000015_1_664 or FZTC01000022_1_425)

13. Methylmalonyl-CoA epimerase (rxn01996_c0), EC 5.1.99.1
   L-methylmalonyl-CoA <-> D-methylmalonyl-CoA  (cytosol)
   KEGG R02765; MetaNetX MNXR101657

14. 3-(3,5-Diiodo-4-hydroxyphenyl)lactate:NAD+ oxidoreductase (rxn02459_c0), EC 1.1.1.37
   NAD + 3-(3,5-Diiodo-4-hydroxyphenyl)lactate <-> H+ + NADH + 3,5-Diiodo-4-hydroxyphenylpyruvate  (cytosol)
   Genes: FZTC01000045_1_115
   KEGG R03431; MetaNetX MNXR108165

Genes: FZTC01000045_1_115, FZTC01000034_1_74, FZTC01000014_1_181, FZTC01000045_1_108, FZTC01000009_1_132, FZTC01000015_1_673, FZTC01000019_1_569, FZTC01000019_1_600, FZTC01000019_1_601, FZTC01000010_1_12, FZTC01000010_1_13, FZTC01000010_1_14, FZTC01000010_1_15, FZTC01000015_1_664, FZTC01000022_1_425, FZTC01000034_1_77